bin26.fa_assembly.RAST.mdl (vicru93/Community-scale-metabolic-modelling-in-AD): Transport, Inner Membrane
Organism: an organism or community that the file does not name
12 reactions and 75 genes.
The model file names no subsystems; reactions are grouped by the subsystem or pathway that their identifiers have in BiGG, VMH, KEGG or MetaCyc, so a group may be only a fragment of its pathway.

reaction | equation | compartment | EC | gene rule | PMID
rxn05167_c0: D-xylose transport via ABC system | H2O [cytosol] + ATP [cytosol] + Xylose [extracellular space] -> ADP [cytosol] + Phosphate [cytosol] + H+ [cytosol] + Xylose [cytosol] | several | - | bin26.fa_assembly.RAST.CDS.30 | -
rxn05219_c0: nonpolar-amino-acid-transporting ATPase | H2O [cytosol] + ATP [cytosol] + L-Methionine [extracellular space] -> ADP [cytosol] + Phosphate [cytosol] + L-Methionine [cytosol] + H+ [cytosol] | several | 3.6.3.22 | bin26.fa_assembly.RAST.CDS.1465 and bin26.fa_assembly.RAST.CDS.1463_mRNA and bin26.fa_assembly.RAST.CDS.1463 and bin26.fa_assembly.RAST.CDS.1464 and bin26.fa_assembly.RAST.CDS.1464_mRNA | -
rxn05175_c0: spermidine transport via ABC system | H2O [cytosol] + ATP [cytosol] + Spermidine [extracellular space] -> ADP [cytosol] + Phosphate [cytosol] + H+ [cytosol] + Spermidine [cytosol] | several | 3.6.3.31 | bin26.fa_assembly.RAST.CDS.410_mRNA and bin26.fa_assembly.RAST.CDS.1201 and bin26.fa_assembly.RAST.CDS.412_mRNA and bin26.fa_assembly.RAST.CDS.411_mRNA and bin26.fa_assembly.RAST.CDS.1201_mRNA and bin26.fa_assembly.RAST.CDS.412 and bin26.fa_assembly.RAST.CDS.1815_mRNA and bin26.fa_assembly.RAST.CDS.410 and bin26.fa_assembly.RAST.CDS.411 and bin26.fa_assembly.RAST.CDS.1815 | -
rxn05163_c0: putrescine transport via ABC system | H2O [cytosol] + ATP [cytosol] + Putrescine [extracellular space] -> ADP [cytosol] + Phosphate [cytosol] + H+ [cytosol] + Putrescine [cytosol] | several | 3.6.3.31 | bin26.fa_assembly.RAST.CDS.410_mRNA and bin26.fa_assembly.RAST.CDS.1201 and bin26.fa_assembly.RAST.CDS.412_mRNA and bin26.fa_assembly.RAST.CDS.411_mRNA and bin26.fa_assembly.RAST.CDS.1201_mRNA and bin26.fa_assembly.RAST.CDS.412 and bin26.fa_assembly.RAST.CDS.1815_mRNA and bin26.fa_assembly.RAST.CDS.410 and bin26.fa_assembly.RAST.CDS.411 and bin26.fa_assembly.RAST.CDS.1815 | -
rxn05173_c0: L-arabinose transport via ABC system | H2O [cytosol] + ATP [cytosol] + L-Arabinose [extracellular space] -> ADP [cytosol] + Phosphate [cytosol] + H+ [cytosol] + L-Arabinose [cytosol] | several | - | bin26.fa_assembly.RAST.CDS.1524 and bin26.fa_assembly.RAST.CDS.1580 and bin26.fa_assembly.RAST.CDS.1578_mRNA and bin26.fa_assembly.RAST.CDS.1578 and bin26.fa_assembly.RAST.CDS.1579 and bin26.fa_assembly.RAST.CDS.1579_mRNA and bin26.fa_assembly.RAST.CDS.1580_mRNA | -
rxn05170_c0: Maltose-ABC transport | H2O [cytosol] + ATP [cytosol] + Maltose [extracellular space] -> ADP [cytosol] + Phosphate [cytosol] + H+ [cytosol] + Maltose [cytosol] | several | 3.6.3.18, 3.6.3.19 | bin26.fa_assembly.RAST.CDS.1524 or (bin26.fa_assembly.RAST.CDS.192 and bin26.fa_assembly.RAST.CDS.1275_mRNA and bin26.fa_assembly.RAST.CDS.1076_mRNA and bin26.fa_assembly.RAST.CDS.1424_mRNA and bin26.fa_assembly.RAST.CDS.882 and bin26.fa_assembly.RAST.CDS.398 and bin26.fa_assembly.RAST.CDS.397 and bin26.fa_assembly.RAST.CDS.1408_mRNA and bin26.fa_assembly.RAST.CDS.1076 and bin26.fa_assembly.RAST.CDS.28_mRNA and bin26.fa_assembly.RAST.CDS.570 and bin26.fa_assembly.RAST.CDS.856 and bin26.fa_assembly.RAST.CDS.317 and bin26.fa_assembly.RAST.CDS.398_mRNA and bin26.fa_assembly.RAST.CDS.855 and bin26.fa_assembly.RAST.CDS.1408 and bin26.fa_assembly.RAST.CDS.1077_mRNA and bin26.fa_assembly.RAST.CDS.1005 and bin26.fa_assembly.RAST.CDS.654_mRNA and bin26.fa_assembly.RAST.CDS.1425 and bin26.fa_assembly.RAST.CDS.1479 and bin26.fa_assembly.RAST.CDS.318_mRNA and bin26.fa_assembly.RAST.CDS.1276_mRNA and bin26.fa_assembly.RAST.CDS.1425_mRNA and bin26.fa_assembly.RAST.CDS.1276 and bin26.fa_assembly.RAST.CDS.29 and bin26.fa_assembly.RAST.CDS.883_mRNA and bin26.fa_assembly.RAST.CDS.856_mRNA and bin26.fa_assembly.RAST.CDS.1479_mRNA and bin26.fa_assembly.RAST.CDS.28 and bin26.fa_assembly.RAST.CDS.654 and bin26.fa_assembly.RAST.CDS.192_mRNA and bin26.fa_assembly.RAST.CDS.1524 and bin26.fa_assembly.RAST.CDS.318 and bin26.fa_assembly.RAST.CDS.1275 and bin26.fa_assembly.RAST.CDS.317_mRNA and bin26.fa_assembly.RAST.CDS.1424 and bin26.fa_assembly.RAST.CDS.570_mRNA and bin26.fa_assembly.RAST.CDS.882_mRNA and bin26.fa_assembly.RAST.CDS.1077 and bin26.fa_assembly.RAST.CDS.883 and bin26.fa_assembly.RAST.CDS.29_mRNA and bin26.fa_assembly.RAST.CDS.653 and bin26.fa_assembly.RAST.CDS.1005_mRNA and bin26.fa_assembly.RAST.CDS.397_mRNA and bin26.fa_assembly.RAST.CDS.855_mRNA and bin26.fa_assembly.RAST.CDS.653_mRNA) | -
rxn05177_c0: thiamine transport via ABC system | H2O [cytosol] + ATP [cytosol] + Thiamin [extracellular space] -> ADP [cytosol] + Phosphate [cytosol] + H+ [cytosol] + Thiamin [cytosol] | several | 7.6.2.p | bin26.fa_assembly.RAST.CDS.332 and bin26.fa_assembly.RAST.CDS.332_mRNA | -
rxn05147_c0: D-Glucose-ABC transport | H2O [cytosol] + ATP [cytosol] + D-Glucose [extracellular space] -> ADP [cytosol] + Phosphate [cytosol] + D-Glucose [cytosol] + H+ [cytosol] | several | 7.5.2.- | bin26.fa_assembly.RAST.CDS.1524 | -
rxn08070_c0: Adenosylcobalamin transport via ABC system (periplasm) | H2O [cytosol] + ATP [cytosol] + Calomide [extracellular space] -> ADP [cytosol] + Phosphate [cytosol] + H+ [cytosol] + Calomide [cytosol] | several | 3.6.3.33 | bin26.fa_assembly.RAST.CDS.1183 and bin26.fa_assembly.RAST.CDS.1184 and bin26.fa_assembly.RAST.CDS.1184_mRNA and bin26.fa_assembly.RAST.CDS.1183_mRNA | -
rxn05469_c0: pyruvate reversible transport via proton symport | Pyruvate [extracellular space] + H+ [extracellular space] <-> Pyruvate [cytosol] + H+ [cytosol] | several | - | - | -
rxn05559_c0: formate transport in via proton symport | Formate [extracellular space] + H+ [extracellular space] <-> Formate [cytosol] + H+ [cytosol] | several | - | - | -
rxn05226_c0: D-glucose transport via PEP:Pyr PTS | D-Glucose [extracellular space] + Phosphoenolpyruvate [cytosol] -> Pyruvate [cytosol] + D-glucose-6-phosphate [cytosol] | several | - | - | -

Genes: bin26.fa_assembly.RAST.CDS.30, bin26.fa_assembly.RAST.CDS.1465, bin26.fa_assembly.RAST.CDS.1463_mRNA, bin26.fa_assembly.RAST.CDS.1463, bin26.fa_assembly.RAST.CDS.1464, bin26.fa_assembly.RAST.CDS.1464_mRNA, bin26.fa_assembly.RAST.CDS.410_mRNA, bin26.fa_assembly.RAST.CDS.1201, bin26.fa_assembly.RAST.CDS.412_mRNA, bin26.fa_assembly.RAST.CDS.411_mRNA, bin26.fa_assembly.RAST.CDS.1201_mRNA, bin26.fa_assembly.RAST.CDS.412, bin26.fa_assembly.RAST.CDS.1815_mRNA, bin26.fa_assembly.RAST.CDS.410, bin26.fa_assembly.RAST.CDS.411, bin26.fa_assembly.RAST.CDS.1815, bin26.fa_assembly.RAST.CDS.1524, bin26.fa_assembly.RAST.CDS.1580, bin26.fa_assembly.RAST.CDS.1578_mRNA, bin26.fa_assembly.RAST.CDS.1578, bin26.fa_assembly.RAST.CDS.1579, bin26.fa_assembly.RAST.CDS.1579_mRNA, bin26.fa_assembly.RAST.CDS.1580_mRNA, bin26.fa_assembly.RAST.CDS.192, bin26.fa_assembly.RAST.CDS.1275_mRNA, bin26.fa_assembly.RAST.CDS.1076_mRNA, bin26.fa_assembly.RAST.CDS.1424_mRNA, bin26.fa_assembly.RAST.CDS.882, bin26.fa_assembly.RAST.CDS.398, bin26.fa_assembly.RAST.CDS.397, bin26.fa_assembly.RAST.CDS.1408_mRNA, bin26.fa_assembly.RAST.CDS.1076, bin26.fa_assembly.RAST.CDS.28_mRNA, bin26.fa_assembly.RAST.CDS.570, bin26.fa_assembly.RAST.CDS.856, bin26.fa_assembly.RAST.CDS.317, bin26.fa_assembly.RAST.CDS.398_mRNA, bin26.fa_assembly.RAST.CDS.855, bin26.fa_assembly.RAST.CDS.1408, bin26.fa_assembly.RAST.CDS.1077_mRNA, bin26.fa_assembly.RAST.CDS.1005, bin26.fa_assembly.RAST.CDS.654_mRNA, bin26.fa_assembly.RAST.CDS.1425, bin26.fa_assembly.RAST.CDS.1479, bin26.fa_assembly.RAST.CDS.318_mRNA, bin26.fa_assembly.RAST.CDS.1276_mRNA, bin26.fa_assembly.RAST.CDS.1425_mRNA, bin26.fa_assembly.RAST.CDS.1276, bin26.fa_assembly.RAST.CDS.29, bin26.fa_assembly.RAST.CDS.883_mRNA, bin26.fa_assembly.RAST.CDS.856_mRNA, bin26.fa_assembly.RAST.CDS.1479_mRNA, bin26.fa_assembly.RAST.CDS.28, bin26.fa_assembly.RAST.CDS.654, bin26.fa_assembly.RAST.CDS.192_mRNA, bin26.fa_assembly.RAST.CDS.318, bin26.fa_assembly.RAST.CDS.1275, bin26.fa_assembly.RAST.CDS.317_mRNA, bin26.fa_assembly.RAST.CDS.1424, bin26.fa_assembly.RAST.CDS.570_mRNA, bin26.fa_assembly.RAST.CDS.882_mRNA, bin26.fa_assembly.RAST.CDS.1077, bin26.fa_assembly.RAST.CDS.883, bin26.fa_assembly.RAST.CDS.29_mRNA, bin26.fa_assembly.RAST.CDS.653, bin26.fa_assembly.RAST.CDS.1005_mRNA, bin26.fa_assembly.RAST.CDS.397_mRNA, bin26.fa_assembly.RAST.CDS.855_mRNA, bin26.fa_assembly.RAST.CDS.653_mRNA, bin26.fa_assembly.RAST.CDS.332, bin26.fa_assembly.RAST.CDS.332_mRNA, bin26.fa_assembly.RAST.CDS.1183, bin26.fa_assembly.RAST.CDS.1184, bin26.fa_assembly.RAST.CDS.1184_mRNA, bin26.fa_assembly.RAST.CDS.1183_mRNA